Squalene and cholesterol synthesis in Staphylococcus lugdunensis HKU09-01
Subsystem of AGORA 1.03 Staphylococcus lugdunensis HKU09-01, a genome-scale metabolic model of Staphylococcus lugdunensis HKU09-01. It holds 6 reactions and 7 genes.

- 2 H+ + Hydroxymethylglutaryl-CoA + 2 NADH → CoA + (R)-mevalonate + 2 NAD+ in the cytosol. Hydroxymethylglutaryl CoA reductase (ir), encoded by g.3016.peg.1136.
- ATP + (R)-mevalonate → (R)-5-phosphonatomevalonate(3-) + ADP + H+ in the cytosol. Mevalonate Kinase (ATP) Cytosol, encoded by g.3016.peg.1853 or g.3016.peg.2436.
- (R)-5-phosphonatomevalonate(3-) + ATP → (R)-5-Diphosphomevalonate + ADP in the cytosol. Phosphomevalonate Kinase, Cytosol, encoded by g.3016.peg.1886.
- (R)-5-Diphosphomevalonate + ATP → ADP + CO2 + Isopentenyl diphosphate + phosphate in the cytosol. Diphosphomevalonate Decarboxylase, Cytosol, encoded by g.3016.peg.1838.
- Isopentenyl diphosphate ⇌ Dimethylallyl diphosphate in the cytosol. Isopentenyl-Diphosphate D-Isomerase (EC 5.3.3.2), encoded by g.3016.peg.2465.
- CoA + H+ + Hydroxymethylglutaryl-CoA ⇌ Acetoacetyl-CoA + Acetyl-CoA + H2O in the cytosol. Hydroxymethylglutaryl CoA synthase (EC 2.3.3.10), encoded by g.3016.peg.1337.